# Ascorbate and aldarate metabolism - Plantactinospora sp. BC1
KEGG pathway plab00053
Organism: Plantactinospora sp. BC1 (Prokaryotes > Bacteria > Actinomycetota > Plantactinospora)
Projected from a reference pathway through KEGG orthologs, so not all of it need apply to this organism.
Class: Metabolism > Carbohydrate metabolism

Reactions
- UDP-glucose => UDP-glucuronate. UDP-glucose + H2O + 2 NAD+ <=> UDP-glucuronate + 2 NADH + 2 H+ (R00286, EC 1.1.1.22). Catalysed by UDPglucose 6-dehydrogenase: C6361_20310.
- L-Gulonate <=> L-Gulono-1,4-lactone. L-Gulono-1,4-lactone + H2O <=> L-Gulonate (R02933, EC 3.1.1.17). Catalysed by gluconolactonase: C6361_01680.
- L-Ribulose 5-phosphate <=> D-Xylulose 5-phosphate (R05850, EC 5.1.3.4). Catalysed by L-ribulose-5-phosphate 4-epimerase: C6361_06410.
- L-Galactose => L-Galactono-1,4-lactone. L-Galactose + NAD+ <=> L-Galactono-1,4-lactone + NADH + H+ (R07675, EC 1.1.1.122). Catalysed by D-threo-aldose 1-dehydrogenase: C6361_00985, C6361_31490.
- D-Glucuronolactone <=> D-Glucarate. D-Glucuronolactone + NAD+ + 2 H2O <=> D-Glucarate + NADH + H+ (R02957, EC 1.2.1.3). Catalysed by aldehyde dehydrogenase (NAD+): C6361_00515, C6361_12590.
- 2,5-Dioxopentanoate <=> 2-Oxoglutarate. 2,5-Dioxopentanoate + NADP+ + H2O <=> 2-Oxoglutarate + NADPH + H+ (R00264, EC 1.2.1.3). Catalysed by aldehyde dehydrogenase (NAD+): C6361_00515, C6361_12590.
- D-Galacturonate => D-Galactaro-1,5-lactone. D-Galacturonate + NAD+ <=> D-Galactaro-1,5-lactone + NADH + H+ (R10841, EC 1.1.1.203). Catalysed by uronate dehydrogenase: C6361_04190, C6361_31590.
